tetradecanoate biosynthesis (mitochondria) in an organism or community that the file does not name
Subsystem of C_acetobutylicum (DriesClose/Validation-PaRMMoSaHN), a genome-scale metabolic model of an organism or community that the file does not name. It holds 54 reactions and 13 genes.

- (R)-3-Hydroxybutanoyl-[acyl-carrier protein] -> H2O + But-2-enoyl-[acyl-carrier protein] in the cytosol. (3R)-3-Hydroxybutanoyl-[acyl-carrier-protein] hydro-lyase (EC 4.2.1.59, 4.2.1.58, 4.2.1.60, 4.2.1.61), encoded by BCPNCO_18225. KEGG R04428; MetaNetX MNXR94886.
- (R)-3-Hydroxyacyl-[acyl-carrier protein] <-> H2O + But-2-enoyl-[acyl-carrier protein] in the cytosol. 3-hydroxyacyl-[acyl-carrier-protein] dehydratase (n-C4:0) (EC 4.2.1.59, 4.2.1.58, 4.2.1.60, 4.2.1.61), encoded by BCPNCO_18225.
- D-3-Hydroxyhexanoyl-[acp] <-> H2O + (2E)-Hexenoyl-[acp] in the cytosol. (3R)-3-Hydroxybutanoyl-[acyl-carrier-protein] hydro-lyase (EC 2.3.1.85, 2.3.1.86), encoded by BCPNCO_18225 or BCPNCO_18240 or BCPNCO_18245. KEGG R04954; MetaNetX MNXR94887.
- H+ + NADPH + (2E)-Hexenoyl-[acp] -> NADP + Hexanoyl-ACP in the cytosol. Hexanoyl-[acyl-carrier protein]:oxoacyl- and enoyl-reducing and thioester-hydrolysing) (EC 2.3.1.86, 2.3.1.85), encoded by BCPNCO_18240 or BCPNCO_18250. KEGG R04956; MetaNetX MNXR109247.
- H+ + Hexanoyl-ACP + Malonyl-acyl-carrierprotein- -> CO2 + 3-oxooctanoyl-acp + ACP in the cytosol. hexanoyl-[acyl-carrier protein]:malonyl-[acyl-carrier-protein] C-acyltransferase (decarboxylating) (EC 2.3.1.179, 2.3.1.41), encoded by BCPNCO_10345 or BCPNCO_18235 or BCPNCO_18240 or BCPNCO_18245 or BCPNCO_18260 or BCPNCO_19560. KEGG R04957; MetaNetX MNXR109248.
- NADP + (R)-3-Hydroxyoctanoyl-[acyl-carrier protein] <-> H+ + NADPH + 3-oxooctanoyl-acp in the cytosol. (3R)-3-Hydroxyoctanoyl-[acyl-carrier-protein]:NADP+ oxidoreductase (EC 2.3.1.85, 2.3.1.86), encoded by BCPNCO_02035 or BCPNCO_13265 or BCPNCO_18240 or BCPNCO_18245. KEGG R04536; MetaNetX MNXR94953.
- R-3-hydroxypalmitoyl-acyl-carrierprotein- <-> H2O + (2E)-Hexadecenoyl-[acp] in the cytosol. (3R)-3-Hydroxypalmitoyl-[acyl-carrier-protein] hydro-lyase (EC 2.3.1.85, 2.3.1.86), encoded by BCPNCO_18225 or BCPNCO_18240 or BCPNCO_18245. KEGG R04544; MetaNetX MNXR94881.
- H+ + NADPH + (2E)-Hexadecenoyl-[acp] <-> NADP + Palmitoyl-ACP in the cytosol. trans hexadecenoyl-[acp] reductase (NADPH, B-specific) (EC 1.3.1.10, 1.3.1.104, 1.3.1.39), encoded by BCPNCO_18250.
- H+ + Malonyl-acyl-carrierprotein- + Palmitoyl-ACP -> CO2 + ACP + 3-Oxooctadecanoyl-[acyl-carrier protein] in the cytosol. 3-oxoacyl-[acyl-carrier-protein] synthase (n-C18:0) (EC 2.3.1.179, 2.3.1.41), encoded by BCPNCO_10345 or BCPNCO_18235 or BCPNCO_19560.
- H+ + NADPH + 3-Oxooctadecanoyl-[acyl-carrier protein] <-> NADP + R-3-Hydroxyoctadecanoyl-acyl-carrierprotein- in the cytosol. 3-oxoacyl-[acyl-carrier-protein] reductase (n-C18:0) (EC 1.1.1.100), encoded by BCPNCO_02035 or BCPNCO_13265.
- R-3-Hydroxyoctadecanoyl-acyl-carrierprotein- -> H2O + trans-octadec-2-enoyl-[acyl-carrier protein] in the cytosol. 3-hydroxyacyl-[acyl-carrier-protein] dehydratase (n-C18:0) (EC 4.2.1.59, 4.2.1.58, 4.2.1.60, 4.2.1.61), encoded by BCPNCO_18225. KEGG R07764; MetaNetX MNXR94883.
- (R)-3-Hydroxyoctanoyl-[acyl-carrier protein] -> H2O + (2E)-Octenoyl-[acp] in the cytosol. (3R)-3-Hydroxybutanoyl-[acyl-carrier-protein] hydro-lyase (EC 2.3.1.85, 2.3.1.86), encoded by BCPNCO_18225 or BCPNCO_18240 or BCPNCO_18245. KEGG R04537; MetaNetX MNXR94888.
- H+ + NADPH + (2E)-Octenoyl-[acp] -> NADP + Octanoyl-ACP in the cytosol. Octanoyl-[acyl-carrier protein]:malonyl-CoA C-acyltransferase(decarboxylating, oxoacyl- and enoyl-reducing and thioester-hydrolysing) (EC 2.3.1.86, 2.3.1.85), encoded by BCPNCO_18240 or BCPNCO_18250. KEGG R04959; MetaNetX MNXR109250.
- H+ + Octanoyl-ACP + Malonyl-acyl-carrierprotein- -> CO2 + 3-oxodecanoyl-acp + ACP in the cytosol. Octanoyl-[acyl-carrier protein]:malonyl-[acyl-carrier-protein] C-acyltransferase (decarboxylating) (EC 2.3.1.179, 2.3.1.41), encoded by BCPNCO_10345 or BCPNCO_18235 or BCPNCO_18240 or BCPNCO_18245 or BCPNCO_18260 or BCPNCO_19560. KEGG R04960; MetaNetX MNXR109251.
- H+ + NADPH + 3-oxodecanoyl-acp -> NADP + (R)-3-Hydroxydecanoyl-[acyl-carrier protein] in the cytosol. (3R)-3-Hydroxydecanoyl-[acyl-carrier-protein]:NADP+ oxidoreductase (EC 2.3.1.85, 2.3.1.86), encoded by BCPNCO_02035 or BCPNCO_13265 or BCPNCO_18240 or BCPNCO_18245. KEGG R04534; MetaNetX MNXR94941.
- (R)-3-Hydroxydecanoyl-[acyl-carrier protein] <-> H2O + (2E)-Decenoyl-[acp] in the cytosol. (3R)-3-Hydroxybutanoyl-[acyl-carrier-protein] hydro-lyase (EC 2.3.1.85, 2.3.1.86), encoded by BCPNCO_18225 or BCPNCO_18240 or BCPNCO_18245. KEGG R04535; MetaNetX MNXR94876.
- H2O + Octanoyl-ACP -> H+ + ACP + octanoate in the cytosol. fatty-acyl-ACP hydrolase (EC 3.1.2.14), no gene assigned. KEGG R08157; MetaNetX MNXR111734.
- HMA <-> H2O + (2E)-Tetradecenoyl-[acp] in the cytosol. (3R)-3-Hydroxypalmitoyl-[acyl-carrier-protein] hydro-lyase (EC 2.3.1.85, 2.3.1.86), encoded by BCPNCO_18225 or BCPNCO_18240 or BCPNCO_18245. KEGG R04568; MetaNetX MNXR94879.
- NADP + R-3-hydroxypalmitoyl-acyl-carrierprotein- <-> H+ + NADPH + 3-oxohexadecanoyl-acp in the cytosol. (3R)-3-Hydroxypalmitoyl-[acyl-carrier-protein]:NADP+ oxidoreductase (EC 2.3.1.85, 2.3.1.86), encoded by BCPNCO_02035 or BCPNCO_13265 or BCPNCO_18240 or BCPNCO_18245. KEGG R04543; MetaNetX MNXR94946.
- NADP + D-3-Hydroxyhexanoyl-[acp] <-> H+ + NADPH + 3-Oxohexanoyl-[acp] in the cytosol. (3R)-3-Hydroxyhexanoyl-[acyl-carrier-protein]:NADP+ oxidoreductase (EC 2.3.1.85, 2.3.1.86), encoded by BCPNCO_02035 or BCPNCO_13265 or BCPNCO_18240 or BCPNCO_18245. KEGG R04953; MetaNetX MNXR94952.
- NADP + (R)-3-Hydroxybutanoyl-[acyl-carrier protein] <-> H+ + NADPH + Acetoacetyl-ACP in the cytosol. (3R)-3-Hydroxybutanoyl-[acyl-carrier protein]:NADP+ oxidoreductase (EC 2.3.1.85, 2.3.1.86), encoded by BCPNCO_02035 or BCPNCO_13265 or BCPNCO_18240 or BCPNCO_18245. KEGG R04533; MetaNetX MNXR94951.
- NADP + D-3-Hydroxydodecanoyl-[acp] <-> H+ + NADPH + 3-oxododecanoyl-acp in the cytosol. (3R)-3-Hydroxydodecanoyl-[acyl-carrier-protein]:NADP+ oxidoreductase (EC 2.3.1.85, 2.3.1.86), encoded by BCPNCO_02035 or BCPNCO_13265 or BCPNCO_18240 or BCPNCO_18245. KEGG R04964; MetaNetX MNXR94942.
- NADP + HMA <-> H+ + NADPH + 3-oxotetradecanoyl-acp in the cytosol. (3R)-3-Hydroxytetradecanoyl-[acyl-carrier-protein]:NADP+ oxidoreductase (EC 2.3.1.85, 2.3.1.86), encoded by BCPNCO_02035 or BCPNCO_13265 or BCPNCO_18240 or BCPNCO_18245. KEGG R04566; MetaNetX MNXR94944.
- H+ + Myristoyl-ACP + Malonyl-acyl-carrierprotein- -> CO2 + 3-oxohexadecanoyl-acp + ACP in the cytosol. Tetradecanoyl-[acyl-carrier protein]:malonyl-[acyl-carrier-protein] C-acyltransferase (decarboxylating) (EC 2.3.1.179, 2.3.1.41), encoded by BCPNCO_10345 or BCPNCO_18235 or BCPNCO_18240 or BCPNCO_18245 or BCPNCO_18260 or BCPNCO_19560. KEGG R04968; MetaNetX MNXR109257.
- H+ + Butyryl-ACP + Malonyl-acyl-carrierprotein- -> CO2 + 3-Oxohexanoyl-[acp] + ACP in the cytosol. butyryl-[acyl-carrier protein]:malonyl-[acyl-carrier-protein] C-acyltransferase (decarboxylating) (EC 2.3.1.179, 2.3.1.41), encoded by BCPNCO_10345 or BCPNCO_18235 or BCPNCO_18240 or BCPNCO_18245 or BCPNCO_18260 or BCPNCO_19560. KEGG R04952; MetaNetX MNXR109245.
- H+ + Decanoyl-ACP + Malonyl-acyl-carrierprotein- -> CO2 + 3-oxododecanoyl-acp + ACP in the cytosol. Decanoyl-[acyl-carrier protein]:malonyl-[acyl-carrier-protein] C-acyltransferase (decarboxylating) (EC 2.3.1.179, 2.3.1.41), encoded by BCPNCO_10345 or BCPNCO_18235 or BCPNCO_18240 or BCPNCO_18245 or BCPNCO_18260 or BCPNCO_19560. KEGG R04963; MetaNetX MNXR109254.
- H+ + NADPH + (2E)-Dodecenoyl-[acp] -> NADP + Dodecanoyl-ACP in the cytosol. Dodecanoyl-[acyl-carrier protein]: malonyl-CoA C-acyltransferase(decarboxylating, oxoacyl- and enoyl-reducing and thioester-hydrolysing) (EC 2.3.1.86, 2.3.1.85), encoded by BCPNCO_18240 or BCPNCO_18250. KEGG R04725; MetaNetX MNXR109081.
- H+ + Dodecanoyl-ACP + Malonyl-acyl-carrierprotein- -> CO2 + 3-oxotetradecanoyl-acp + ACP in the cytosol. dodecanoyl-[acyl-carrier-protein]:malonyl-[acyl-carrier-protein] C-acyltransferase (decarboxylating) (EC 2.3.1.179, 2.3.1.41), encoded by BCPNCO_10345 or BCPNCO_18235 or BCPNCO_18240 or BCPNCO_18245 or BCPNCO_18260 or BCPNCO_19560. KEGG R04726; MetaNetX MNXR109082.
- H2O + Dodecanoyl-ACP -> H+ + ACP + ddca in the cytosol. Dodecanoyl-[acyl-carrier-protein] hydrolase (EC 3.1.2.21), encoded by BCPNCO_05400 or BCPNCO_11485 or BCPNCO_18680. KEGG R04014; MetaNetX MNXR108591.
- H+ + NADPH + trans-2,3-Dehydroacyl-[acyl-carrier protein] -> NADP + Acyl-[acyl-carrier protein] in the cytosol. Acyl-[acyl-carrier protein]:NADP+ oxidoreductase (A-specific) (EC 1.3.1.10, 1.3.1.104, 1.3.1.39), encoded by BCPNCO_18250. KEGG R01404; MetaNetX MNXR106971.
- R-3-hydroxypalmitoyl-acyl-carrierprotein- <-> H2O + 2-Hexadecenoyl-[acyl-carrier protein] in the cytosol. (3R)-3-Hydroxypalmitoyl-[acyl-carrier protein] hydro-lyase (EC 4.2.1.59, 4.2.1.58, 4.2.1.60, 4.2.1.61), encoded by BCPNCO_18225.
- H+ + Malonyl-acyl-carrierprotein- + cis-dec-3-enoyl-[acyl-carrier protein] -> CO2 + ACP + 3-oxo-cis-dodec-5-enoyl-[acyl-carrier protein] in the cytosol. 3-oxoacyl-[acyl-carrier-protein] synthase (n-C12:1) (EC 2.3.1.179, 2.3.1.41), encoded by BCPNCO_10345 or BCPNCO_18235 or BCPNCO_19560.
- H+ + NADPH + 3-oxo-cis-dodec-5-enoyl-[acyl-carrier protein] <-> NADP + (R)-3-hydroxy-cis-dodec-5-enoyl-[acyl-carrier protein] in the cytosol. 3-oxoacyl-[acyl-carrier-protein] reductase (n-C12:1) (EC 1.1.1.100), encoded by BCPNCO_02035 or BCPNCO_13265.
- (R)-3-hydroxy-cis-dodec-5-enoyl-[acyl-carrier protein] -> H2O + trans-3-cis-5-dodecenoyl-[acyl-carrier protein] in the cytosol. 3-hydroxyacyl-[acyl-carrier-protein] dehydratase (n-C12:1) (EC 4.2.1.59, 4.2.1.58, 4.2.1.60, 4.2.1.61), encoded by BCPNCO_18225.
- H+ + Malonyl-acyl-carrierprotein- + cis-dodec-5-enoyl-[acyl-carrier protein] -> CO2 + ACP + 3-oxo-cis-myristol-7-eoyl-[acyl-carrier protein] in the cytosol. 3-oxoacyl-[acyl-carrier-protein] synthase (n-C14:1) (EC 2.3.1.179, 2.3.1.41), encoded by BCPNCO_10345 or BCPNCO_18235 or BCPNCO_19560.
- H+ + NADPH + 3-oxo-cis-myristol-7-eoyl-[acyl-carrier protein] <-> NADP + (R)-3-hydroxy-cis-myristol-7-eoyl-[acyl-carrier protein] in the cytosol. 3-oxoacyl-[acyl-carrier-protein] reductase (n-C14:1) (EC 1.1.1.100), encoded by BCPNCO_02035 or BCPNCO_13265.
- (R)-3-hydroxy-cis-myristol-7-eoyl-[acyl-carrier protein] -> H2O + trans-3-cis-7-myristoleoyl-[acyl-carrier protein] in the cytosol. 3-hydroxyacyl-[acyl-carrier-protein] dehydratase (n-C14:1) (EC 4.2.1.59, 4.2.1.58, 4.2.1.60, 4.2.1.61), encoded by BCPNCO_18225.
- H+ + Malonyl-acyl-carrierprotein- + Tetradecenoyl-ACP -> CO2 + ACP + 3-oxo-cis-palm-9-eoyl-[acyl-carrier protein] in the cytosol. 3-oxoacyl-[acyl-carrier-protein] synthase (n-C16:1) (EC 2.3.1.179, 2.3.1.41), encoded by BCPNCO_10345 or BCPNCO_18235 or BCPNCO_19560.
- H+ + NADPH + 3-oxo-cis-palm-9-eoyl-[acyl-carrier protein] <-> NADP + (R)-3-hydroxy-cis-palm-9-eoyl-[acyl-carrier protein] in the cytosol. 3-oxoacyl-[acyl-carrier-protein] reductase (n-C16:1) (EC 1.1.1.100), encoded by BCPNCO_02035 or BCPNCO_13265.
- (R)-3-hydroxy-cis-palm-9-eoyl-[acyl-carrier protein] -> H2O + trans-3-cis-9-palmitoleoyl-[acyl-carrier protein] in the cytosol. 3-hydroxyacyl-[acyl-carrier-protein] dehydratase (n-C16:1) (EC 4.2.1.59, 4.2.1.58, 4.2.1.60, 4.2.1.61), encoded by BCPNCO_18225.
- H+ + Malonyl-acyl-carrierprotein- + Hexadecenoyl-ACP -> CO2 + ACP + 3-oxo-cis-vacc-11-enoyl-[acyl-carrier protein] in the cytosol. 3-oxoacyl-[acyl-carrier-protein] synthase (n-C18:1) (EC 2.3.1.179, 2.3.1.41), encoded by BCPNCO_10345 or BCPNCO_18235 or BCPNCO_19560.
- H+ + NADPH + 3-oxo-cis-vacc-11-enoyl-[acyl-carrier protein] <-> NADP + (R)-3-hydroxy-cis-vacc-11-enoyl-[acyl-carrier protein] in the cytosol. 3-oxoacyl-[acyl-carrier-protein] reductase (n-C18:1) (EC 1.1.1.100), encoded by BCPNCO_02035 or BCPNCO_13265.
- (R)-3-hydroxy-cis-vacc-11-enoyl-[acyl-carrier protein] -> H2O + trans-3-cis-11-vacceoyl-[acyl-carrier protein] in the cytosol. 3-hydroxyacyl-[acyl-carrier-protein] dehydratase (n-C18:1) (EC 4.2.1.59, 4.2.1.58, 4.2.1.60, 4.2.1.61), encoded by BCPNCO_18225.
- H2O + Decanoyl-ACP -> H+ + ACP + Decanoate in the cytosol. fatty-acyl-ACP hydrolase (EC 3.1.2.14), no gene assigned. KEGG R08158; MetaNetX MNXR111735.
- H2O + Myristoyl-ACP -> H+ + ACP + Myristic acid in the cytosol. fatty-acyl-ACP hydrolase (EC 3.1.2.14), no gene assigned. KEGG R08159; MetaNetX MNXR111736.
- H2O + Octadecanoyl-ACP -> H+ + ACP + ocdca in the cytosol. fatty-acyl-ACP hydrolase (EC 3.1.2.14), no gene assigned.
- 12 H+ + 8 NADPH + 4 Malonyl-acyl-carrierprotein- + Iso-C6:0 ACP -> 4 H2O + 4 CO2 + 8 NADP + 4 ACP + Iso-C14:0 ACP in the cytosol. b-ketoacyl synthetase (Iso-C14:0) (EC 2.3.1.179, 2.3.1.41), encoded by BCPNCO_10345 or BCPNCO_18235 or BCPNCO_19560.
- 12 H+ + 8 NADPH + 4 Malonyl-acyl-carrierprotein- + Iso-C7:0 ACP -> 4 H2O + 4 CO2 + 8 NADP + 4 ACP + iso-C15:0 ACP in the cytosol. b-ketoacyl synthetase (Iso-C15:0) (EC 2.3.1.179, 2.3.1.41), encoded by BCPNCO_10345 or BCPNCO_18235 or BCPNCO_19560.
- 15 H+ + 10 NADPH + 5 Malonyl-acyl-carrierprotein- + Fatty Acid (n-C5:0 ACP) -> 5 H2O + 5 CO2 + 10 NADP + 5 ACP + pentadecanoyl-ACP (n-C15:0ACP) in the cytosol. b-ketoacyl synthetase (C15:0) (EC 2.3.1.179, 2.3.1.41), encoded by BCPNCO_10345 or BCPNCO_18235 or BCPNCO_19560.
- 15 H+ + 10 NADPH + 5 Malonyl-acyl-carrierprotein- + Iso-C6:0 ACP -> 5 H2O + 5 CO2 + 10 NADP + 5 ACP + Iso-C16:0 ACP in the cytosol. b-ketoacyl synthetase (Iso-C16:0) (EC 2.3.1.179, 2.3.1.41), encoded by BCPNCO_10345 or BCPNCO_18235 or BCPNCO_19560.
- 18 H+ + 12 NADPH + 6 Malonyl-acyl-carrierprotein- + Fatty Acid (n-C5:0 ACP) -> 6 H2O + 6 CO2 + 12 NADP + 6 ACP + heptadecanoyl-ACP (n-C17:0ACP) in the cytosol. b-ketoacyl synthetase (C17:0) (EC 2.3.1.179, 2.3.1.41), encoded by BCPNCO_10345 or BCPNCO_18235 or BCPNCO_19560.
- H+ + Malonyl-acyl-carrierprotein- -> CO2 + Acetyl-ACP in the cytosol. MALONYL-ACPDECARBOX-RXN (EC 2.3.1.179, 2.3.1.41), encoded by BCPNCO_10345 or BCPNCO_18235 or BCPNCO_19560.
- H+ + Malonyl-acyl-carrierprotein- + Acetyl-ACP -> CO2 + Acetoacetyl-ACP + ACP in the cytosol. Acyl-[acyl-carrier-protein]:malonyl-[acyl-carrier-protein] C-acyltransferase (decarboxylating) (EC 2.3.1.179, 2.3.1.41), encoded by BCPNCO_10345 or BCPNCO_18235 or BCPNCO_18240 or BCPNCO_18245 or BCPNCO_18260 or BCPNCO_19560. KEGG R04355; MetaNetX MNXR100912.
- H2O + Stearoyl-[acyl-carrier protein] -> H+ + ACP + ocdca in the cytosol. RXN-9548 (EC 3.1.2.14), no gene assigned.

Genes: BCPNCO_18225, BCPNCO_18240, BCPNCO_18245, BCPNCO_02035, BCPNCO_13265, BCPNCO_10345, BCPNCO_18235, BCPNCO_18260, BCPNCO_19560, BCPNCO_18250, BCPNCO_05400, BCPNCO_11485, BCPNCO_18680